Model Exported from COBRA Toolbox (emilpaulitz/PCM): Water-water cycle (part 176 of 206)
Organism: an organism or community that the file does not name
4779 reactions and 70 genes.

4059. photosystem II (PSII_h_EXP_4592), EC 1.10.3.9
   2 H2O, water [chloroplast] + 4 H+, proton [chloroplast] + 4 Photon [chloroplast] + 2 Plastoquinone-9 [chloroplast] + 0.00847227 prot_G00024 [chloroplast] + 0.00585607 prot_G00137 [chloroplast] + 0.00852701 prot_G00232 [chloroplast] + 0.0043989 prot_G00284 [chloroplast] + 0.00411388 prot_G00503 [chloroplast] + 0.00354605 prot_G00579 [chloroplast] + 0.0105973 prot_G00800 [chloroplast] + 0.00334461 prot_G00816 [chloroplast] + 0.00747528 prot_G01199 [chloroplast] + 0.0118793 prot_G01575 [chloroplast] + 0.0033811 prot_G01636 [chloroplast] + 0.0170967 prot_G01639 [chloroplast] + 0.0266649 prot_G01696 [chloroplast] + 0.0144323 prot_P56761 [chloroplast] + 0.00342562 prot_P56779 [chloroplast] + 0.00150243 prot_P56781 [chloroplast] + 0.0025454 prot_P56782 [chloroplast] + 0.00239724 prot_P56790 [chloroplast] + 0.00163125 prot_P60129 [chloroplast] + 0.00139477 prot_P61839 [chloroplast] + 0.00161446 prot_P62095 [chloroplast] + 0.00152104 prot_P62100 [chloroplast] + 0.00138054 prot_P62109 [chloroplast] + 0.00172321 prot_P62113 [chloroplast] -> O2, oxygen [chloroplast] + 4 H+, proton [thylakoidLumen] + 2 Plastoquinol-9 [chloroplast]
   Genes: ATTanz_1_CG10110 and ATTanz_1_CG10590 and ATTanz_1_CG10930 and ATTanz_1_CG11040 and ATTanz_1_1G15490 and ATTanz_1_1G42390 and ATTanz_1_1G59910 and ATTanz_1_1G70640 and ATTanz_1_2G14190 and ATTanz_1_2G29960 and ATTanz_1_3G30260 and ATTanz_1_3G46540 and ATTanz_1_4G14150 and AtCg00070 and AtCg00080 and AtCg00220 and AtCg00270 and AtCg00300 and AtCg00550 and AtCg00560 and AtCg00570 and AtCg00580 and AtCg00690 and AtCg00700

4060. photosystem II (PSII_h_EXP_4593), EC 1.10.3.9
   2 H2O, water [chloroplast] + 4 H+, proton [chloroplast] + 4 Photon [chloroplast] + 2 Plastoquinone-9 [chloroplast] + 0.00847227 prot_G00024 [chloroplast] + 0.00585607 prot_G00137 [chloroplast] + 0.00852701 prot_G00232 [chloroplast] + 0.0043989 prot_G00284 [chloroplast] + 0.00411388 prot_G00503 [chloroplast] + 0.00354605 prot_G00579 [chloroplast] + 0.0105973 prot_G00800 [chloroplast] + 0.00334461 prot_G00816 [chloroplast] + 0.00747528 prot_G01199 [chloroplast] + 0.0033811 prot_G01568 [chloroplast] + 0.0266649 prot_G01698 [chloroplast] + 0.0170967 prot_G01717 [chloroplast] + 0.0118793 prot_G01726 [chloroplast] + 0.0144323 prot_P56761 [chloroplast] + 0.00342562 prot_P56779 [chloroplast] + 0.00150243 prot_P56781 [chloroplast] + 0.0025454 prot_P56782 [chloroplast] + 0.00239724 prot_P56790 [chloroplast] + 0.00163125 prot_P60129 [chloroplast] + 0.00139477 prot_P61839 [chloroplast] + 0.00161446 prot_P62095 [chloroplast] + 0.00152104 prot_P62100 [chloroplast] + 0.00138054 prot_P62109 [chloroplast] + 0.00172321 prot_P62113 [chloroplast] -> O2, oxygen [chloroplast] + 4 H+, proton [thylakoidLumen] + 2 Plastoquinol-9 [chloroplast]
   Genes: ATTanz_1_CG10040 and ATTanz_1_CG10540 and ATTanz_1_CG10940 and ATTanz_1_CG11150 and ATTanz_1_1G15490 and ATTanz_1_1G42390 and ATTanz_1_1G59910 and ATTanz_1_1G70640 and ATTanz_1_2G14190 and ATTanz_1_2G29960 and ATTanz_1_3G30260 and ATTanz_1_3G46540 and ATTanz_1_4G14150 and AtCg00070 and AtCg00080 and AtCg00220 and AtCg00270 and AtCg00300 and AtCg00550 and AtCg00560 and AtCg00570 and AtCg00580 and AtCg00690 and AtCg00700

4061. photosystem II (PSII_h_EXP_4594), EC 1.10.3.9
   2 H2O, water [chloroplast] + 4 H+, proton [chloroplast] + 4 Photon [chloroplast] + 2 Plastoquinone-9 [chloroplast] + 0.00847227 prot_G00024 [chloroplast] + 0.00585607 prot_G00137 [chloroplast] + 0.00852701 prot_G00232 [chloroplast] + 0.0043989 prot_G00284 [chloroplast] + 0.00411388 prot_G00503 [chloroplast] + 0.00354605 prot_G00579 [chloroplast] + 0.0105973 prot_G00800 [chloroplast] + 0.00334461 prot_G00816 [chloroplast] + 0.00747528 prot_G01199 [chloroplast] + 0.0170967 prot_G01639 [chloroplast] + 0.0266649 prot_G01698 [chloroplast] + 0.0118793 prot_G01726 [chloroplast] + 0.0033811 prot_G01740 [chloroplast] + 0.0144323 prot_P56761 [chloroplast] + 0.00342562 prot_P56779 [chloroplast] + 0.00150243 prot_P56781 [chloroplast] + 0.0025454 prot_P56782 [chloroplast] + 0.00239724 prot_P56790 [chloroplast] + 0.00163125 prot_P60129 [chloroplast] + 0.00139477 prot_P61839 [chloroplast] + 0.00161446 prot_P62095 [chloroplast] + 0.00152104 prot_P62100 [chloroplast] + 0.00138054 prot_P62109 [chloroplast] + 0.00172321 prot_P62113 [chloroplast] -> O2, oxygen [chloroplast] + 4 H+, proton [thylakoidLumen] + 2 Plastoquinol-9 [chloroplast]
   Genes: ATTanz_1_CG10040 and ATTanz_1_CG10540 and ATTanz_1_CG10930 and ATTanz_1_CG11160 and ATTanz_1_1G15490 and ATTanz_1_1G42390 and ATTanz_1_1G59910 and ATTanz_1_1G70640 and ATTanz_1_2G14190 and ATTanz_1_2G29960 and ATTanz_1_3G30260 and ATTanz_1_3G46540 and ATTanz_1_4G14150 and AtCg00070 and AtCg00080 and AtCg00220 and AtCg00270 and AtCg00300 and AtCg00550 and AtCg00560 and AtCg00570 and AtCg00580 and AtCg00690 and AtCg00700

4062. photosystem II (PSII_h_EXP_4595), EC 1.10.3.9
   2 H2O, water [chloroplast] + 4 H+, proton [chloroplast] + 4 Photon [chloroplast] + 2 Plastoquinone-9 [chloroplast] + 0.00847227 prot_G00024 [chloroplast] + 0.00585607 prot_G00137 [chloroplast] + 0.00852701 prot_G00232 [chloroplast] + 0.0043989 prot_G00284 [chloroplast] + 0.00411388 prot_G00503 [chloroplast] + 0.00354605 prot_G00579 [chloroplast] + 0.0105973 prot_G00800 [chloroplast] + 0.00334461 prot_G00816 [chloroplast] + 0.00747528 prot_G01199 [chloroplast] + 0.0162694 prot_G01576 [chloroplast] + 0.0266649 prot_G01698 [chloroplast] + 0.0118793 prot_G01726 [chloroplast] + 0.0033811 prot_G01765 [chloroplast] + 0.0144323 prot_P56761 [chloroplast] + 0.00342562 prot_P56779 [chloroplast] + 0.00150243 prot_P56781 [chloroplast] + 0.0025454 prot_P56782 [chloroplast] + 0.00239724 prot_P56790 [chloroplast] + 0.00163125 prot_P60129 [chloroplast] + 0.00139477 prot_P61839 [chloroplast] + 0.00161446 prot_P62095 [chloroplast] + 0.00152104 prot_P62100 [chloroplast] + 0.00138054 prot_P62109 [chloroplast] + 0.00172321 prot_P62113 [chloroplast] -> O2, oxygen [chloroplast] + 4 H+, proton [thylakoidLumen] + 2 Plastoquinol-9 [chloroplast]
   Genes: ATTanz_1_CG10040 and ATTanz_1_CG10540 and ATTanz_1_CG10730 and ATTanz_1_CG11360 and ATTanz_1_1G15490 and ATTanz_1_1G42390 and ATTanz_1_1G59910 and ATTanz_1_1G70640 and ATTanz_1_2G14190 and ATTanz_1_2G29960 and ATTanz_1_3G30260 and ATTanz_1_3G46540 and ATTanz_1_4G14150 and AtCg00070 and AtCg00080 and AtCg00220 and AtCg00270 and AtCg00300 and AtCg00550 and AtCg00560 and AtCg00570 and AtCg00580 and AtCg00690 and AtCg00700

4063. photosystem II (PSII_h_EXP_4596), EC 1.10.3.9
   2 H2O, water [chloroplast] + 4 H+, proton [chloroplast] + 4 Photon [chloroplast] + 2 Plastoquinone-9 [chloroplast] + 0.00847227 prot_G00024 [chloroplast] + 0.00585607 prot_G00137 [chloroplast] + 0.00852701 prot_G00232 [chloroplast] + 0.0043989 prot_G00284 [chloroplast] + 0.00411388 prot_G00503 [chloroplast] + 0.00354605 prot_G00579 [chloroplast] + 0.0105973 prot_G00800 [chloroplast] + 0.00334461 prot_G00816 [chloroplast] + 0.00747528 prot_G01199 [chloroplast] + 0.0033811 prot_G01568 [chloroplast] + 0.0106965 prot_G01588 [chloroplast] + 0.0170967 prot_G01639 [chloroplast] + 0.014829 prot_G01779 [chloroplast] + 0.0144323 prot_P56761 [chloroplast] + 0.00342562 prot_P56779 [chloroplast] + 0.00150243 prot_P56781 [chloroplast] + 0.0025454 prot_P56782 [chloroplast] + 0.00239724 prot_P56790 [chloroplast] + 0.00163125 prot_P60129 [chloroplast] + 0.00139477 prot_P61839 [chloroplast] + 0.00161446 prot_P62095 [chloroplast] + 0.00152104 prot_P62100 [chloroplast] + 0.00138054 prot_P62109 [chloroplast] + 0.00172321 prot_P62113 [chloroplast] -> O2, oxygen [chloroplast] + 4 H+, proton [thylakoidLumen] + 2 Plastoquinol-9 [chloroplast]
   Genes: ATTanz_1_CG10360 and ATTanz_1_CG10430 and ATTanz_1_CG10930 and ATTanz_1_CG10940 and ATTanz_1_1G15490 and ATTanz_1_1G42390 and ATTanz_1_1G59910 and ATTanz_1_1G70640 and ATTanz_1_2G14190 and ATTanz_1_2G29960 and ATTanz_1_3G30260 and ATTanz_1_3G46540 and ATTanz_1_4G14150 and AtCg00070 and AtCg00080 and AtCg00220 and AtCg00270 and AtCg00300 and AtCg00550 and AtCg00560 and AtCg00570 and AtCg00580 and AtCg00690 and AtCg00700

4064. photosystem II (PSII_h_EXP_4597), EC 1.10.3.9
   2 H2O, water [chloroplast] + 4 H+, proton [chloroplast] + 4 Photon [chloroplast] + 2 Plastoquinone-9 [chloroplast] + 0.00847227 prot_G00024 [chloroplast] + 0.00585607 prot_G00137 [chloroplast] + 0.00852701 prot_G00232 [chloroplast] + 0.0043989 prot_G00284 [chloroplast] + 0.00411388 prot_G00503 [chloroplast] + 0.00354605 prot_G00579 [chloroplast] + 0.0105973 prot_G00800 [chloroplast] + 0.00334461 prot_G00816 [chloroplast] + 0.00747528 prot_G01199 [chloroplast] + 0.0162694 prot_G01576 [chloroplast] + 0.0118793 prot_G01589 [chloroplast] + 0.0033811 prot_G01636 [chloroplast] + 0.0266649 prot_G01696 [chloroplast] + 0.0144323 prot_P56761 [chloroplast] + 0.00342562 prot_P56779 [chloroplast] + 0.00150243 prot_P56781 [chloroplast] + 0.0025454 prot_P56782 [chloroplast] + 0.00239724 prot_P56790 [chloroplast] + 0.00163125 prot_P60129 [chloroplast] + 0.00139477 prot_P61839 [chloroplast] + 0.00161446 prot_P62095 [chloroplast] + 0.00152104 prot_P62100 [chloroplast] + 0.00138054 prot_P62109 [chloroplast] + 0.00172321 prot_P62113 [chloroplast] -> O2, oxygen [chloroplast] + 4 H+, proton [thylakoidLumen] + 2 Plastoquinol-9 [chloroplast]
   Genes: ATTanz_1_CG10300 and ATTanz_1_CG10590 and ATTanz_1_CG10730 and ATTanz_1_CG11040 and ATTanz_1_1G15490 and ATTanz_1_1G42390 and ATTanz_1_1G59910 and ATTanz_1_1G70640 and ATTanz_1_2G14190 and ATTanz_1_2G29960 and ATTanz_1_3G30260 and ATTanz_1_3G46540 and ATTanz_1_4G14150 and AtCg00070 and AtCg00080 and AtCg00220 and AtCg00270 and AtCg00300 and AtCg00550 and AtCg00560 and AtCg00570 and AtCg00580 and AtCg00690 and AtCg00700

4065. photosystem II (PSII_h_EXP_4598), EC 1.10.3.9
   2 H2O, water [chloroplast] + 4 H+, proton [chloroplast] + 4 Photon [chloroplast] + 2 Plastoquinone-9 [chloroplast] + 0.00847227 prot_G00024 [chloroplast] + 0.00585607 prot_G00137 [chloroplast] + 0.00852701 prot_G00232 [chloroplast] + 0.0043989 prot_G00284 [chloroplast] + 0.00411388 prot_G00503 [chloroplast] + 0.00354605 prot_G00579 [chloroplast] + 0.0105973 prot_G00800 [chloroplast] + 0.00334461 prot_G00816 [chloroplast] + 0.00747528 prot_G01199 [chloroplast] + 0.0033811 prot_G01568 [chloroplast] + 0.0170967 prot_G01601 [chloroplast] + 0.0266649 prot_G01619 [chloroplast] + 0.0118793 prot_G01706 [chloroplast] + 0.0144323 prot_P56761 [chloroplast] + 0.00342562 prot_P56779 [chloroplast] + 0.00150243 prot_P56781 [chloroplast] + 0.0025454 prot_P56782 [chloroplast] + 0.00239724 prot_P56790 [chloroplast] + 0.00163125 prot_P60129 [chloroplast] + 0.00139477 prot_P61839 [chloroplast] + 0.00161446 prot_P62095 [chloroplast] + 0.00152104 prot_P62100 [chloroplast] + 0.00138054 prot_P62109 [chloroplast] + 0.00172321 prot_P62113 [chloroplast] -> O2, oxygen [chloroplast] + 4 H+, proton [thylakoidLumen] + 2 Plastoquinol-9 [chloroplast]
   Genes: ATTanz_1_CG10190 and ATTanz_1_CG10500 and ATTanz_1_CG10940 and ATTanz_1_CG11030 and ATTanz_1_1G15490 and ATTanz_1_1G42390 and ATTanz_1_1G59910 and ATTanz_1_1G70640 and ATTanz_1_2G14190 and ATTanz_1_2G29960 and ATTanz_1_3G30260 and ATTanz_1_3G46540 and ATTanz_1_4G14150 and AtCg00070 and AtCg00080 and AtCg00220 and AtCg00270 and AtCg00300 and AtCg00550 and AtCg00560 and AtCg00570 and AtCg00580 and AtCg00690 and AtCg00700

4066. photosystem II (PSII_h_EXP_4599), EC 1.10.3.9
   2 H2O, water [chloroplast] + 4 H+, proton [chloroplast] + 4 Photon [chloroplast] + 2 Plastoquinone-9 [chloroplast] + 0.00847227 prot_G00024 [chloroplast] + 0.00585607 prot_G00137 [chloroplast] + 0.00852701 prot_G00232 [chloroplast] + 0.0043989 prot_G00284 [chloroplast] + 0.00411388 prot_G00503 [chloroplast] + 0.00354605 prot_G00579 [chloroplast] + 0.0105973 prot_G00800 [chloroplast] + 0.00334461 prot_G00816 [chloroplast] + 0.00747528 prot_G01199 [chloroplast] + 0.0266649 prot_G01619 [chloroplast] + 0.0033811 prot_G01636 [chloroplast] + 0.0170967 prot_G01639 [chloroplast] + 0.0118793 prot_G01706 [chloroplast] + 0.0144323 prot_P56761 [chloroplast] + 0.00342562 prot_P56779 [chloroplast] + 0.00150243 prot_P56781 [chloroplast] + 0.0025454 prot_P56782 [chloroplast] + 0.00239724 prot_P56790 [chloroplast] + 0.00163125 prot_P60129 [chloroplast] + 0.00139477 prot_P61839 [chloroplast] + 0.00161446 prot_P62095 [chloroplast] + 0.00152104 prot_P62100 [chloroplast] + 0.00138054 prot_P62109 [chloroplast] + 0.00172321 prot_P62113 [chloroplast] -> O2, oxygen [chloroplast] + 4 H+, proton [thylakoidLumen] + 2 Plastoquinol-9 [chloroplast]
   Genes: ATTanz_1_CG10190 and ATTanz_1_CG10500 and ATTanz_1_CG10930 and ATTanz_1_CG11040 and ATTanz_1_1G15490 and ATTanz_1_1G42390 and ATTanz_1_1G59910 and ATTanz_1_1G70640 and ATTanz_1_2G14190 and ATTanz_1_2G29960 and ATTanz_1_3G30260 and ATTanz_1_3G46540 and ATTanz_1_4G14150 and AtCg00070 and AtCg00080 and AtCg00220 and AtCg00270 and AtCg00300 and AtCg00550 and AtCg00560 and AtCg00570 and AtCg00580 and AtCg00690 and AtCg00700

4067. photosystem II (PSII_h_EXP_46), EC 1.10.3.9
   2 H2O, water [chloroplast] + 4 H+, proton [chloroplast] + 4 Photon [chloroplast] + 2 Plastoquinone-9 [chloroplast] + 0.00847227 prot_G00024 [chloroplast] + 0.00585607 prot_G00137 [chloroplast] + 0.00852701 prot_G00232 [chloroplast] + 0.0043989 prot_G00284 [chloroplast] + 0.00411388 prot_G00503 [chloroplast] + 0.00354605 prot_G00579 [chloroplast] + 0.00334461 prot_G00816 [chloroplast] + 0.00721216 prot_G01079 [chloroplast] + 0.0106338 prot_G01365 [chloroplast] + 0.0170967 prot_G01601 [chloroplast] + 0.0033811 prot_G01684 [chloroplast] + 0.0266649 prot_G01698 [chloroplast] + 0.0118793 prot_G01761 [chloroplast] + 0.0144323 prot_P56761 [chloroplast] + 0.00342562 prot_P56779 [chloroplast] + 0.00150243 prot_P56781 [chloroplast] + 0.0025454 prot_P56782 [chloroplast] + 0.00239724 prot_P56790 [chloroplast] + 0.00163125 prot_P60129 [chloroplast] + 0.00139477 prot_P61839 [chloroplast] + 0.00161446 prot_P62095 [chloroplast] + 0.00152104 prot_P62100 [chloroplast] + 0.00138054 prot_P62109 [chloroplast] + 0.00172321 prot_P62113 [chloroplast] -> O2, oxygen [chloroplast] + 4 H+, proton [thylakoidLumen] + 2 Plastoquinol-9 [chloroplast]
   Genes: ATTanz_1_CG10540 and ATTanz_1_CG11030 and ATTanz_1_CG11570 and ATTanz_1_CG12230 and ATTanz_1_1G15490 and ATTanz_1_1G42390 and ATTanz_1_1G59910 and ATTanz_1_1G70640 and ATTanz_1_2G14190 and ATTanz_1_2G29960 and ATTanz_1_3G30260 and ATTanz_1_4G28350 and ATTanz_1_5G66040 and AtCg00070 and AtCg00080 and AtCg00220 and AtCg00270 and AtCg00300 and AtCg00550 and AtCg00560 and AtCg00570 and AtCg00580 and AtCg00690 and AtCg00700

4068. photosystem II (PSII_h_EXP_460), EC 1.10.3.9
   2 H2O, water [chloroplast] + 4 H+, proton [chloroplast] + 4 Photon [chloroplast] + 2 Plastoquinone-9 [chloroplast] + 0.00847227 prot_G00024 [chloroplast] + 0.00585607 prot_G00137 [chloroplast] + 0.00852701 prot_G00232 [chloroplast] + 0.0043989 prot_G00284 [chloroplast] + 0.00411388 prot_G00503 [chloroplast] + 0.00354605 prot_G00579 [chloroplast] + 0.00334461 prot_G00816 [chloroplast] + 0.00721216 prot_G01079 [chloroplast] + 0.0106338 prot_G01365 [chloroplast] + 0.0118793 prot_G01575 [chloroplast] + 0.0266649 prot_G01619 [chloroplast] + 0.0033811 prot_G01765 [chloroplast] + 0.0167511 prot_G01767 [chloroplast] + 0.0144323 prot_P56761 [chloroplast] + 0.00342562 prot_P56779 [chloroplast] + 0.00150243 prot_P56781 [chloroplast] + 0.0025454 prot_P56782 [chloroplast] + 0.00239724 prot_P56790 [chloroplast] + 0.00163125 prot_P60129 [chloroplast] + 0.00139477 prot_P61839 [chloroplast] + 0.00161446 prot_P62095 [chloroplast] + 0.00152104 prot_P62100 [chloroplast] + 0.00138054 prot_P62109 [chloroplast] + 0.00172321 prot_P62113 [chloroplast] -> O2, oxygen [chloroplast] + 4 H+, proton [thylakoidLumen] + 2 Plastoquinol-9 [chloroplast]
   Genes: ATTanz_1_CG10110 and ATTanz_1_CG10500 and ATTanz_1_CG11350 and ATTanz_1_CG11360 and ATTanz_1_1G15490 and ATTanz_1_1G42390 and ATTanz_1_1G59910 and ATTanz_1_1G70640 and ATTanz_1_2G14190 and ATTanz_1_2G29960 and ATTanz_1_3G30260 and ATTanz_1_4G28350 and ATTanz_1_5G66040 and AtCg00070 and AtCg00080 and AtCg00220 and AtCg00270 and AtCg00300 and AtCg00550 and AtCg00560 and AtCg00570 and AtCg00580 and AtCg00690 and AtCg00700

4069. photosystem II (PSII_h_EXP_4600), EC 1.10.3.9
   2 H2O, water [chloroplast] + 4 H+, proton [chloroplast] + 4 Photon [chloroplast] + 2 Plastoquinone-9 [chloroplast] + 0.00847227 prot_G00024 [chloroplast] + 0.00585607 prot_G00137 [chloroplast] + 0.00852701 prot_G00232 [chloroplast] + 0.0043989 prot_G00284 [chloroplast] + 0.00411388 prot_G00503 [chloroplast] + 0.00354605 prot_G00579 [chloroplast] + 0.0105973 prot_G00800 [chloroplast] + 0.00334461 prot_G00816 [chloroplast] + 0.00747528 prot_G01199 [chloroplast] + 0.0033811 prot_G01636 [chloroplast] + 0.0170967 prot_G01717 [chloroplast] + 0.0118793 prot_G01726 [chloroplast] + 0.014829 prot_G01779 [chloroplast] + 0.0144323 prot_P56761 [chloroplast] + 0.00342562 prot_P56779 [chloroplast] + 0.00150243 prot_P56781 [chloroplast] + 0.0025454 prot_P56782 [chloroplast] + 0.00239724 prot_P56790 [chloroplast] + 0.00163125 prot_P60129 [chloroplast] + 0.00139477 prot_P61839 [chloroplast] + 0.00161446 prot_P62095 [chloroplast] + 0.00152104 prot_P62100 [chloroplast] + 0.00138054 prot_P62109 [chloroplast] + 0.00172321 prot_P62113 [chloroplast] -> O2, oxygen [chloroplast] + 4 H+, proton [thylakoidLumen] + 2 Plastoquinol-9 [chloroplast]
   Genes: ATTanz_1_CG10040 and ATTanz_1_CG10430 and ATTanz_1_CG11040 and ATTanz_1_CG11150 and ATTanz_1_1G15490 and ATTanz_1_1G42390 and ATTanz_1_1G59910 and ATTanz_1_1G70640 and ATTanz_1_2G14190 and ATTanz_1_2G29960 and ATTanz_1_3G30260 and ATTanz_1_3G46540 and ATTanz_1_4G14150 and AtCg00070 and AtCg00080 and AtCg00220 and AtCg00270 and AtCg00300 and AtCg00550 and AtCg00560 and AtCg00570 and AtCg00580 and AtCg00690 and AtCg00700

4070. photosystem II (PSII_h_EXP_4601), EC 1.10.3.9
   2 H2O, water [chloroplast] + 4 H+, proton [chloroplast] + 4 Photon [chloroplast] + 2 Plastoquinone-9 [chloroplast] + 0.00847227 prot_G00024 [chloroplast] + 0.00585607 prot_G00137 [chloroplast] + 0.00852701 prot_G00232 [chloroplast] + 0.0043989 prot_G00284 [chloroplast] + 0.00411388 prot_G00503 [chloroplast] + 0.00354605 prot_G00579 [chloroplast] + 0.0105973 prot_G00800 [chloroplast] + 0.00334461 prot_G00816 [chloroplast] + 0.00747528 prot_G01199 [chloroplast] + 0.0170967 prot_G01601 [chloroplast] + 0.0118793 prot_G01726 [chloroplast] + 0.0033811 prot_G01740 [chloroplast] + 0.014829 prot_G01779 [chloroplast] + 0.0144323 prot_P56761 [chloroplast] + 0.00342562 prot_P56779 [chloroplast] + 0.00150243 prot_P56781 [chloroplast] + 0.0025454 prot_P56782 [chloroplast] + 0.00239724 prot_P56790 [chloroplast] + 0.00163125 prot_P60129 [chloroplast] + 0.00139477 prot_P61839 [chloroplast] + 0.00161446 prot_P62095 [chloroplast] + 0.00152104 prot_P62100 [chloroplast] + 0.00138054 prot_P62109 [chloroplast] + 0.00172321 prot_P62113 [chloroplast] -> O2, oxygen [chloroplast] + 4 H+, proton [thylakoidLumen] + 2 Plastoquinol-9 [chloroplast]
   Genes: ATTanz_1_CG10040 and ATTanz_1_CG10430 and ATTanz_1_CG11030 and ATTanz_1_CG11160 and ATTanz_1_1G15490 and ATTanz_1_1G42390 and ATTanz_1_1G59910 and ATTanz_1_1G70640 and ATTanz_1_2G14190 and ATTanz_1_2G29960 and ATTanz_1_3G30260 and ATTanz_1_3G46540 and ATTanz_1_4G14150 and AtCg00070 and AtCg00080 and AtCg00220 and AtCg00270 and AtCg00300 and AtCg00550 and AtCg00560 and AtCg00570 and AtCg00580 and AtCg00690 and AtCg00700

4071. photosystem II (PSII_h_EXP_4602), EC 1.10.3.9
   2 H2O, water [chloroplast] + 4 H+, proton [chloroplast] + 4 Photon [chloroplast] + 2 Plastoquinone-9 [chloroplast] + 0.00847227 prot_G00024 [chloroplast] + 0.00585607 prot_G00137 [chloroplast] + 0.00852701 prot_G00232 [chloroplast] + 0.0043989 prot_G00284 [chloroplast] + 0.00411388 prot_G00503 [chloroplast] + 0.00354605 prot_G00579 [chloroplast] + 0.0105973 prot_G00800 [chloroplast] + 0.00334461 prot_G00816 [chloroplast] + 0.00747528 prot_G01199 [chloroplast] + 0.0033811 prot_G01568 [chloroplast] + 0.0170967 prot_G01673 [chloroplast] + 0.0118793 prot_G01726 [chloroplast] + 0.014829 prot_G01779 [chloroplast] + 0.0144323 prot_P56761 [chloroplast] + 0.00342562 prot_P56779 [chloroplast] + 0.00150243 prot_P56781 [chloroplast] + 0.0025454 prot_P56782 [chloroplast] + 0.00239724 prot_P56790 [chloroplast] + 0.00163125 prot_P60129 [chloroplast] + 0.00139477 prot_P61839 [chloroplast] + 0.00161446 prot_P62095 [chloroplast] + 0.00152104 prot_P62100 [chloroplast] + 0.00138054 prot_P62109 [chloroplast] + 0.00172321 prot_P62113 [chloroplast] -> O2, oxygen [chloroplast] + 4 H+, proton [thylakoidLumen] + 2 Plastoquinol-9 [chloroplast]
   Genes: ATTanz_1_CG10040 and ATTanz_1_CG10430 and ATTanz_1_CG10940 and ATTanz_1_CG11250 and ATTanz_1_1G15490 and ATTanz_1_1G42390 and ATTanz_1_1G59910 and ATTanz_1_1G70640 and ATTanz_1_2G14190 and ATTanz_1_2G29960 and ATTanz_1_3G30260 and ATTanz_1_3G46540 and ATTanz_1_4G14150 and AtCg00070 and AtCg00080 and AtCg00220 and AtCg00270 and AtCg00300 and AtCg00550 and AtCg00560 and AtCg00570 and AtCg00580 and AtCg00690 and AtCg00700

4072. photosystem II (PSII_h_EXP_4603), EC 1.10.3.9
   2 H2O, water [chloroplast] + 4 H+, proton [chloroplast] + 4 Photon [chloroplast] + 2 Plastoquinone-9 [chloroplast] + 0.00847227 prot_G00024 [chloroplast] + 0.00585607 prot_G00137 [chloroplast] + 0.00852701 prot_G00232 [chloroplast] + 0.0043989 prot_G00284 [chloroplast] + 0.00411388 prot_G00503 [chloroplast] + 0.00354605 prot_G00579 [chloroplast] + 0.0105973 prot_G00800 [chloroplast] + 0.00334461 prot_G00816 [chloroplast] + 0.00747528 prot_G01199 [chloroplast] + 0.0170967 prot_G01639 [chloroplast] + 0.0033811 prot_G01664 [chloroplast] + 0.0118793 prot_G01726 [chloroplast] + 0.014829 prot_G01779 [chloroplast] + 0.0144323 prot_P56761 [chloroplast] + 0.00342562 prot_P56779 [chloroplast] + 0.00150243 prot_P56781 [chloroplast] + 0.0025454 prot_P56782 [chloroplast] + 0.00239724 prot_P56790 [chloroplast] + 0.00163125 prot_P60129 [chloroplast] + 0.00139477 prot_P61839 [chloroplast] + 0.00161446 prot_P62095 [chloroplast] + 0.00152104 prot_P62100 [chloroplast] + 0.00138054 prot_P62109 [chloroplast] + 0.00172321 prot_P62113 [chloroplast] -> O2, oxygen [chloroplast] + 4 H+, proton [thylakoidLumen] + 2 Plastoquinol-9 [chloroplast]
   Genes: ATTanz_1_CG10040 and ATTanz_1_CG10430 and ATTanz_1_CG10930 and ATTanz_1_CG11260 and ATTanz_1_1G15490 and ATTanz_1_1G42390 and ATTanz_1_1G59910 and ATTanz_1_1G70640 and ATTanz_1_2G14190 and ATTanz_1_2G29960 and ATTanz_1_3G30260 and ATTanz_1_3G46540 and ATTanz_1_4G14150 and AtCg00070 and AtCg00080 and AtCg00220 and AtCg00270 and AtCg00300 and AtCg00550 and AtCg00560 and AtCg00570 and AtCg00580 and AtCg00690 and AtCg00700

4073. photosystem II (PSII_h_EXP_4604), EC 1.10.3.9
   2 H2O, water [chloroplast] + 4 H+, proton [chloroplast] + 4 Photon [chloroplast] + 2 Plastoquinone-9 [chloroplast] + 0.00847227 prot_G00024 [chloroplast] + 0.00585607 prot_G00137 [chloroplast] + 0.00852701 prot_G00232 [chloroplast] + 0.0043989 prot_G00284 [chloroplast] + 0.00411388 prot_G00503 [chloroplast] + 0.00354605 prot_G00579 [chloroplast] + 0.0105973 prot_G00800 [chloroplast] + 0.00334461 prot_G00816 [chloroplast] + 0.00747528 prot_G01199 [chloroplast] + 0.0162694 prot_G01576 [chloroplast] + 0.0033811 prot_G01722 [chloroplast] + 0.0118793 prot_G01726 [chloroplast] + 0.014829 prot_G01779 [chloroplast] + 0.0144323 prot_P56761 [chloroplast] + 0.00342562 prot_P56779 [chloroplast] + 0.00150243 prot_P56781 [chloroplast] + 0.0025454 prot_P56782 [chloroplast] + 0.00239724 prot_P56790 [chloroplast] + 0.00163125 prot_P60129 [chloroplast] + 0.00139477 prot_P61839 [chloroplast] + 0.00161446 prot_P62095 [chloroplast] + 0.00152104 prot_P62100 [chloroplast] + 0.00138054 prot_P62109 [chloroplast] + 0.00172321 prot_P62113 [chloroplast] -> O2, oxygen [chloroplast] + 4 H+, proton [thylakoidLumen] + 2 Plastoquinol-9 [chloroplast]
   Genes: ATTanz_1_CG10040 and ATTanz_1_CG10430 and ATTanz_1_CG10730 and ATTanz_1_CG11460 and ATTanz_1_1G15490 and ATTanz_1_1G42390 and ATTanz_1_1G59910 and ATTanz_1_1G70640 and ATTanz_1_2G14190 and ATTanz_1_2G29960 and ATTanz_1_3G30260 and ATTanz_1_3G46540 and ATTanz_1_4G14150 and AtCg00070 and AtCg00080 and AtCg00220 and AtCg00270 and AtCg00300 and AtCg00550 and AtCg00560 and AtCg00570 and AtCg00580 and AtCg00690 and AtCg00700

4074. photosystem II (PSII_h_EXP_4605), EC 1.10.3.9
   2 H2O, water [chloroplast] + 4 H+, proton [chloroplast] + 4 Photon [chloroplast] + 2 Plastoquinone-9 [chloroplast] + 0.00847227 prot_G00024 [chloroplast] + 0.00585607 prot_G00137 [chloroplast] + 0.00852701 prot_G00232 [chloroplast] + 0.0043989 prot_G00284 [chloroplast] + 0.00411388 prot_G00503 [chloroplast] + 0.00354605 prot_G00579 [chloroplast] + 0.0105973 prot_G00800 [chloroplast] + 0.00334461 prot_G00816 [chloroplast] + 0.00747528 prot_G01199 [chloroplast] + 0.0033811 prot_G01568 [chloroplast] + 0.0170967 prot_G01639 [chloroplast] + 0.0266649 prot_G01696 [chloroplast] + 0.0118793 prot_G01706 [chloroplast] + 0.0144323 prot_P56761 [chloroplast] + 0.00342562 prot_P56779 [chloroplast] + 0.00150243 prot_P56781 [chloroplast] + 0.0025454 prot_P56782 [chloroplast] + 0.00239724 prot_P56790 [chloroplast] + 0.00163125 prot_P60129 [chloroplast] + 0.00139477 prot_P61839 [chloroplast] + 0.00161446 prot_P62095 [chloroplast] + 0.00152104 prot_P62100 [chloroplast] + 0.00138054 prot_P62109 [chloroplast] + 0.00172321 prot_P62113 [chloroplast] -> O2, oxygen [chloroplast] + 4 H+, proton [thylakoidLumen] + 2 Plastoquinol-9 [chloroplast]
   Genes: ATTanz_1_CG10190 and ATTanz_1_CG10590 and ATTanz_1_CG10930 and ATTanz_1_CG10940 and ATTanz_1_1G15490 and ATTanz_1_1G42390 and ATTanz_1_1G59910 and ATTanz_1_1G70640 and ATTanz_1_2G14190 and ATTanz_1_2G29960 and ATTanz_1_3G30260 and ATTanz_1_3G46540 and ATTanz_1_4G14150 and AtCg00070 and AtCg00080 and AtCg00220 and AtCg00270 and AtCg00300 and AtCg00550 and AtCg00560 and AtCg00570 and AtCg00580 and AtCg00690 and AtCg00700

4075. photosystem II (PSII_h_EXP_4606), EC 1.10.3.9
   2 H2O, water [chloroplast] + 4 H+, proton [chloroplast] + 4 Photon [chloroplast] + 2 Plastoquinone-9 [chloroplast] + 0.00847227 prot_G00024 [chloroplast] + 0.00585607 prot_G00137 [chloroplast] + 0.00852701 prot_G00232 [chloroplast] + 0.0043989 prot_G00284 [chloroplast] + 0.00411388 prot_G00503 [chloroplast] + 0.00354605 prot_G00579 [chloroplast] + 0.0105973 prot_G00800 [chloroplast] + 0.00334461 prot_G00816 [chloroplast] + 0.00747528 prot_G01199 [chloroplast] + 0.0170967 prot_G01601 [chloroplast] + 0.0033811 prot_G01636 [chloroplast] + 0.0266649 prot_G01698 [chloroplast] + 0.0118793 prot_G01726 [chloroplast] + 0.0144323 prot_P56761 [chloroplast] + 0.00342562 prot_P56779 [chloroplast] + 0.00150243 prot_P56781 [chloroplast] + 0.0025454 prot_P56782 [chloroplast] + 0.00239724 prot_P56790 [chloroplast] + 0.00163125 prot_P60129 [chloroplast] + 0.00139477 prot_P61839 [chloroplast] + 0.00161446 prot_P62095 [chloroplast] + 0.00152104 prot_P62100 [chloroplast] + 0.00138054 prot_P62109 [chloroplast] + 0.00172321 prot_P62113 [chloroplast] -> O2, oxygen [chloroplast] + 4 H+, proton [thylakoidLumen] + 2 Plastoquinol-9 [chloroplast]
   Genes: ATTanz_1_CG10040 and ATTanz_1_CG10540 and ATTanz_1_CG11030 and ATTanz_1_CG11040 and ATTanz_1_1G15490 and ATTanz_1_1G42390 and ATTanz_1_1G59910 and ATTanz_1_1G70640 and ATTanz_1_2G14190 and ATTanz_1_2G29960 and ATTanz_1_3G30260 and ATTanz_1_3G46540 and ATTanz_1_4G14150 and AtCg00070 and AtCg00080 and AtCg00220 and AtCg00270 and AtCg00300 and AtCg00550 and AtCg00560 and AtCg00570 and AtCg00580 and AtCg00690 and AtCg00700

4076. photosystem II (PSII_h_EXP_4607), EC 1.10.3.9
   2 H2O, water [chloroplast] + 4 H+, proton [chloroplast] + 4 Photon [chloroplast] + 2 Plastoquinone-9 [chloroplast] + 0.00847227 prot_G00024 [chloroplast] + 0.00585607 prot_G00137 [chloroplast] + 0.00852701 prot_G00232 [chloroplast] + 0.0043989 prot_G00284 [chloroplast] + 0.00411388 prot_G00503 [chloroplast] + 0.00354605 prot_G00579 [chloroplast] + 0.0105973 prot_G00800 [chloroplast] + 0.00334461 prot_G00816 [chloroplast] + 0.00747528 prot_G01199 [chloroplast] + 0.0118793 prot_G01575 [chloroplast] + 0.0162694 prot_G01576 [chloroplast] + 0.0033811 prot_G01664 [chloroplast] + 0.0266649 prot_G01698 [chloroplast] + 0.0144323 prot_P56761 [chloroplast] + 0.00342562 prot_P56779 [chloroplast] + 0.00150243 prot_P56781 [chloroplast] + 0.0025454 prot_P56782 [chloroplast] + 0.00239724 prot_P56790 [chloroplast] + 0.00163125 prot_P60129 [chloroplast] + 0.00139477 prot_P61839 [chloroplast] + 0.00161446 prot_P62095 [chloroplast] + 0.00152104 prot_P62100 [chloroplast] + 0.00138054 prot_P62109 [chloroplast] + 0.00172321 prot_P62113 [chloroplast] -> O2, oxygen [chloroplast] + 4 H+, proton [thylakoidLumen] + 2 Plastoquinol-9 [chloroplast]
   Genes: ATTanz_1_CG10110 and ATTanz_1_CG10540 and ATTanz_1_CG10730 and ATTanz_1_CG11260 and ATTanz_1_1G15490 and ATTanz_1_1G42390 and ATTanz_1_1G59910 and ATTanz_1_1G70640 and ATTanz_1_2G14190 and ATTanz_1_2G29960 and ATTanz_1_3G30260 and ATTanz_1_3G46540 and ATTanz_1_4G14150 and AtCg00070 and AtCg00080 and AtCg00220 and AtCg00270 and AtCg00300 and AtCg00550 and AtCg00560 and AtCg00570 and AtCg00580 and AtCg00690 and AtCg00700

4077. photosystem II (PSII_h_EXP_4608), EC 1.10.3.9
   2 H2O, water [chloroplast] + 4 H+, proton [chloroplast] + 4 Photon [chloroplast] + 2 Plastoquinone-9 [chloroplast] + 0.00847227 prot_G00024 [chloroplast] + 0.00585607 prot_G00137 [chloroplast] + 0.00852701 prot_G00232 [chloroplast] + 0.0043989 prot_G00284 [chloroplast] + 0.00411388 prot_G00503 [chloroplast] + 0.00354605 prot_G00579 [chloroplast] + 0.0105973 prot_G00800 [chloroplast] + 0.00334461 prot_G00816 [chloroplast] + 0.00747528 prot_G01199 [chloroplast] + 0.0162694 prot_G01576 [chloroplast] + 0.0106965 prot_G01588 [chloroplast] + 0.0266649 prot_G01619 [chloroplast] + 0.0033811 prot_G01636 [chloroplast] + 0.0144323 prot_P56761 [chloroplast] + 0.00342562 prot_P56779 [chloroplast] + 0.00150243 prot_P56781 [chloroplast] + 0.0025454 prot_P56782 [chloroplast] + 0.00239724 prot_P56790 [chloroplast] + 0.00163125 prot_P60129 [chloroplast] + 0.00139477 prot_P61839 [chloroplast] + 0.00161446 prot_P62095 [chloroplast] + 0.00152104 prot_P62100 [chloroplast] + 0.00138054 prot_P62109 [chloroplast] + 0.00172321 prot_P62113 [chloroplast] -> O2, oxygen [chloroplast] + 4 H+, proton [thylakoidLumen] + 2 Plastoquinol-9 [chloroplast]
   Genes: ATTanz_1_CG10360 and ATTanz_1_CG10500 and ATTanz_1_CG10730 and ATTanz_1_CG11040 and ATTanz_1_1G15490 and ATTanz_1_1G42390 and ATTanz_1_1G59910 and ATTanz_1_1G70640 and ATTanz_1_2G14190 and ATTanz_1_2G29960 and ATTanz_1_3G30260 and ATTanz_1_3G46540 and ATTanz_1_4G14150 and AtCg00070 and AtCg00080 and AtCg00220 and AtCg00270 and AtCg00300 and AtCg00550 and AtCg00560 and AtCg00570 and AtCg00580 and AtCg00690 and AtCg00700

4078. photosystem II (PSII_h_EXP_4609), EC 1.10.3.9
   2 H2O, water [chloroplast] + 4 H+, proton [chloroplast] + 4 Photon [chloroplast] + 2 Plastoquinone-9 [chloroplast] + 0.00847227 prot_G00024 [chloroplast] + 0.00585607 prot_G00137 [chloroplast] + 0.00852701 prot_G00232 [chloroplast] + 0.0043989 prot_G00284 [chloroplast] + 0.00411388 prot_G00503 [chloroplast] + 0.00354605 prot_G00579 [chloroplast] + 0.0105973 prot_G00800 [chloroplast] + 0.00334461 prot_G00816 [chloroplast] + 0.00747528 prot_G01199 [chloroplast] + 0.0033811 prot_G01568 [chloroplast] + 0.0118793 prot_G01575 [chloroplast] + 0.0170967 prot_G01717 [chloroplast] + 0.014829 prot_G01779 [chloroplast] + 0.0144323 prot_P56761 [chloroplast] + 0.00342562 prot_P56779 [chloroplast] + 0.00150243 prot_P56781 [chloroplast] + 0.0025454 prot_P56782 [chloroplast] + 0.00239724 prot_P56790 [chloroplast] + 0.00163125 prot_P60129 [chloroplast] + 0.00139477 prot_P61839 [chloroplast] + 0.00161446 prot_P62095 [chloroplast] + 0.00152104 prot_P62100 [chloroplast] + 0.00138054 prot_P62109 [chloroplast] + 0.00172321 prot_P62113 [chloroplast] -> O2, oxygen [chloroplast] + 4 H+, proton [thylakoidLumen] + 2 Plastoquinol-9 [chloroplast]
   Genes: ATTanz_1_CG10110 and ATTanz_1_CG10430 and ATTanz_1_CG10940 and ATTanz_1_CG11150 and ATTanz_1_1G15490 and ATTanz_1_1G42390 and ATTanz_1_1G59910 and ATTanz_1_1G70640 and ATTanz_1_2G14190 and ATTanz_1_2G29960 and ATTanz_1_3G30260 and ATTanz_1_3G46540 and ATTanz_1_4G14150 and AtCg00070 and AtCg00080 and AtCg00220 and AtCg00270 and AtCg00300 and AtCg00550 and AtCg00560 and AtCg00570 and AtCg00580 and AtCg00690 and AtCg00700

4079. photosystem II (PSII_h_EXP_461), EC 1.10.3.9
   2 H2O, water [chloroplast] + 4 H+, proton [chloroplast] + 4 Photon [chloroplast] + 2 Plastoquinone-9 [chloroplast] + 0.00847227 prot_G00024 [chloroplast] + 0.00585607 prot_G00137 [chloroplast] + 0.00852701 prot_G00232 [chloroplast] + 0.0043989 prot_G00284 [chloroplast] + 0.00411388 prot_G00503 [chloroplast] + 0.00354605 prot_G00579 [chloroplast] + 0.00334461 prot_G00816 [chloroplast] + 0.00721216 prot_G01079 [chloroplast] + 0.0106338 prot_G01365 [chloroplast] + 0.0118793 prot_G01575 [chloroplast] + 0.0266649 prot_G01619 [chloroplast] + 0.0033811 prot_G01664 [chloroplast] + 0.0170967 prot_G01731 [chloroplast] + 0.0144323 prot_P56761 [chloroplast] + 0.00342562 prot_P56779 [chloroplast] + 0.00150243 prot_P56781 [chloroplast] + 0.0025454 prot_P56782 [chloroplast] + 0.00239724 prot_P56790 [chloroplast] + 0.00163125 prot_P60129 [chloroplast] + 0.00139477 prot_P61839 [chloroplast] + 0.00161446 prot_P62095 [chloroplast] + 0.00152104 prot_P62100 [chloroplast] + 0.00138054 prot_P62109 [chloroplast] + 0.00172321 prot_P62113 [chloroplast] -> O2, oxygen [chloroplast] + 4 H+, proton [thylakoidLumen] + 2 Plastoquinol-9 [chloroplast]
   Genes: ATTanz_1_CG10110 and ATTanz_1_CG10500 and ATTanz_1_CG11260 and ATTanz_1_CG11450 and ATTanz_1_1G15490 and ATTanz_1_1G42390 and ATTanz_1_1G59910 and ATTanz_1_1G70640 and ATTanz_1_2G14190 and ATTanz_1_2G29960 and ATTanz_1_3G30260 and ATTanz_1_4G28350 and ATTanz_1_5G66040 and AtCg00070 and AtCg00080 and AtCg00220 and AtCg00270 and AtCg00300 and AtCg00550 and AtCg00560 and AtCg00570 and AtCg00580 and AtCg00690 and AtCg00700

4080. photosystem II (PSII_h_EXP_4610), EC 1.10.3.9
   2 H2O, water [chloroplast] + 4 H+, proton [chloroplast] + 4 Photon [chloroplast] + 2 Plastoquinone-9 [chloroplast] + 0.00847227 prot_G00024 [chloroplast] + 0.00585607 prot_G00137 [chloroplast] + 0.00852701 prot_G00232 [chloroplast] + 0.0043989 prot_G00284 [chloroplast] + 0.00411388 prot_G00503 [chloroplast] + 0.00354605 prot_G00579 [chloroplast] + 0.0105973 prot_G00800 [chloroplast] + 0.00334461 prot_G00816 [chloroplast] + 0.00747528 prot_G01199 [chloroplast] + 0.0118793 prot_G01575 [chloroplast] + 0.0170967 prot_G01639 [chloroplast] + 0.0033811 prot_G01740 [chloroplast] + 0.014829 prot_G01779 [chloroplast] + 0.0144323 prot_P56761 [chloroplast] + 0.00342562 prot_P56779 [chloroplast] + 0.00150243 prot_P56781 [chloroplast] + 0.0025454 prot_P56782 [chloroplast] + 0.00239724 prot_P56790 [chloroplast] + 0.00163125 prot_P60129 [chloroplast] + 0.00139477 prot_P61839 [chloroplast] + 0.00161446 prot_P62095 [chloroplast] + 0.00152104 prot_P62100 [chloroplast] + 0.00138054 prot_P62109 [chloroplast] + 0.00172321 prot_P62113 [chloroplast] -> O2, oxygen [chloroplast] + 4 H+, proton [thylakoidLumen] + 2 Plastoquinol-9 [chloroplast]
   Genes: ATTanz_1_CG10110 and ATTanz_1_CG10430 and ATTanz_1_CG10930 and ATTanz_1_CG11160 and ATTanz_1_1G15490 and ATTanz_1_1G42390 and ATTanz_1_1G59910 and ATTanz_1_1G70640 and ATTanz_1_2G14190 and ATTanz_1_2G29960 and ATTanz_1_3G30260 and ATTanz_1_3G46540 and ATTanz_1_4G14150 and AtCg00070 and AtCg00080 and AtCg00220 and AtCg00270 and AtCg00300 and AtCg00550 and AtCg00560 and AtCg00570 and AtCg00580 and AtCg00690 and AtCg00700

4081. photosystem II (PSII_h_EXP_4611), EC 1.10.3.9
   2 H2O, water [chloroplast] + 4 H+, proton [chloroplast] + 4 Photon [chloroplast] + 2 Plastoquinone-9 [chloroplast] + 0.00847227 prot_G00024 [chloroplast] + 0.00585607 prot_G00137 [chloroplast] + 0.00852701 prot_G00232 [chloroplast] + 0.0043989 prot_G00284 [chloroplast] + 0.00411388 prot_G00503 [chloroplast] + 0.00354605 prot_G00579 [chloroplast] + 0.0105973 prot_G00800 [chloroplast] + 0.00334461 prot_G00816 [chloroplast] + 0.00747528 prot_G01199 [chloroplast] + 0.0118793 prot_G01575 [chloroplast] + 0.0162694 prot_G01576 [chloroplast] + 0.0033811 prot_G01765 [chloroplast] + 0.014829 prot_G01779 [chloroplast] + 0.0144323 prot_P56761 [chloroplast] + 0.00342562 prot_P56779 [chloroplast] + 0.00150243 prot_P56781 [chloroplast] + 0.0025454 prot_P56782 [chloroplast] + 0.00239724 prot_P56790 [chloroplast] + 0.00163125 prot_P60129 [chloroplast] + 0.00139477 prot_P61839 [chloroplast] + 0.00161446 prot_P62095 [chloroplast] + 0.00152104 prot_P62100 [chloroplast] + 0.00138054 prot_P62109 [chloroplast] + 0.00172321 prot_P62113 [chloroplast] -> O2, oxygen [chloroplast] + 4 H+, proton [thylakoidLumen] + 2 Plastoquinol-9 [chloroplast]
   Genes: ATTanz_1_CG10110 and ATTanz_1_CG10430 and ATTanz_1_CG10730 and ATTanz_1_CG11360 and ATTanz_1_1G15490 and ATTanz_1_1G42390 and ATTanz_1_1G59910 and ATTanz_1_1G70640 and ATTanz_1_2G14190 and ATTanz_1_2G29960 and ATTanz_1_3G30260 and ATTanz_1_3G46540 and ATTanz_1_4G14150 and AtCg00070 and AtCg00080 and AtCg00220 and AtCg00270 and AtCg00300 and AtCg00550 and AtCg00560 and AtCg00570 and AtCg00580 and AtCg00690 and AtCg00700